Sulfur metabolism in an organism or community that the file does not name
Subsystem of SRR9220113.asm1 (Gibbons-Lab/2021_microbiome_course_data), a genome-scale metabolic model of an organism or community that the file does not name. It holds 4 reactions and 5 genes.
The model file names no subsystems; reactions are grouped by the subsystem or pathway that their identifiers have in BiGG, VMH, KEGG or MetaCyc, so a group may be only a fragment of its pathway.

1. Adenosine 5'-phosphosulfate reductase;, EC 1.8.4.10
   Adenosine 5'-phosphosulfate + Reduced thioredoxin → AMP + 2 H+ + Sulfite + Oxidized thioredoxin  (cytosol)
   Genes: k141_100_16 or k141_284_16 or k141_322_63

2. Adenosine 5  phosphosulfate reductase
   Adenosine 5'-phosphosulfate + Glutaredoxin (reduced) → AMP + Glutaredoxin (oxidized) + 2 H+ + Sulfite  (cytosol)
   Genes: k141_290_53

3. FMNH2 dependent monooxygenase  pentanesulfonate
   Reduced FMN + O2 + Pentanesulfonate → FMN C17H19N4O9P + H2O + H+ + Pentanal + Sulfite  (cytosol)
   Genes: k141_26_27

4. FMNH2 dependent monooxygenase
   Reduced FMN + O2 + Taurine → Aminoacetaldehyde + FMN C17H19N4O9P + H2O + H+ + Sulfite  (cytosol)
   Genes: k141_26_27